Purine synthesis in Lactobacillus ruminis ATCC 25644
Subsystem of AGORA2 Lactobacillus ruminis ATCC 25644, a genome-scale metabolic model of Lactobacillus ruminis ATCC 25644, version 2.01. It holds 11 reactions and 13 genes.
Reactions are grouped by the subsystem they have in other AGORA2 strains.

- N6-(1,2-Dicarboxyethyl)-AMP <-> AMP + Fumarate in the cytoplasm. adenylsuccinate lyase (EC 4.3.2.2), encoded by 525362.3.peg.1217.
- (S)-2-[5-Amino-1-(5-phospho-D-ribosyl)imidazole-4-carboxamido]succinate <-> 5-Amino-1-(5-Phospho-D-ribosyl)imidazole-4-carboxamide + Fumarate in the cytoplasm. adenylosuccinate lyase (EC 4.3.2.2), encoded by 525362.3.peg.1217.
- 10-Formyltetrahydrofolate + 5-Amino-1-(5-Phospho-D-ribosyl)imidazole-4-carboxamide <-> 5-Formamido-1-(5-phospho-D-ribosyl)imidazole-4-carboxamide + 5,6,7,8-Tetrahydrofolate in the cytoplasm. Phosphoribosylaminoimidazolecarboxamide Formyltransferase (EC 2.1.2.3), encoded by 525362.3.1206_12.peg.
- H2O + IMP <-> 5-Formamido-1-(5-phospho-D-ribosyl)imidazole-4-carboxamide in the cytoplasm. IMP Cyclohydrolase (EC 2.1.2.3, 3.5.4.10), encoded by 525362.3.1206_12.peg.
- L-glutamine + H2O + 5-Phospho-alpha-D-ribose 1-diphosphate -> L-glutamate + Diphosphate + 5-Phospho-beta-D-ribosylamine in the cytoplasm. Glutamine Phosphoribosyldiphosphate Amidotransferase (EC 2.4.2.14), encoded by 525362.3.1209.peg.
- ATP + Glycine + 5-Phospho-beta-D-ribosylamine -> ADP + N1-(5-Phospho-D-ribosyl)glycinamide + H+ + phosphate in the cytoplasm. phosphoribosylglycinamide synthetase (EC 6.3.4.13), encoded by 525362.3.1205.peg.
- 10-Formyltetrahydrofolate + N1-(5-Phospho-D-ribosyl)glycinamide -> N2-Formyl-N1-(5-phospho-D-ribosyl)glycinamide + H+ + 5,6,7,8-Tetrahydrofolate in the cytoplasm. phosphoribosylglycinamide formyltransferase, irreversible (EC 2.1.2.2), encoded by 525362.3.1207_3.peg.
- ATP + N2-Formyl-N1-(5-phospho-D-ribosyl)glycinamide + L-glutamine + H2O -> ADP + 2-(Formamido)-N1-(5-phospho-D-ribosyl)acetamidine + L-glutamate + H+ + phosphate in the cytoplasm. Phosphoribosylformylglycinamidine Synthase (EC 6.3.5.3), encoded by 525362.3.1210_5.peg or 525362.3.1211_6.peg or 525362.3.1212_7.peg.
- ATP + 2-(Formamido)-N1-(5-phospho-D-ribosyl)acetamidine -> ADP + 5-amino-1-(5-phospho-D-ribosyl)imidazole + 2 H+ + phosphate in the cytoplasm. phosphoribosylaminoimidazole synthase (EC 6.3.3.1), encoded by 525362.3.1208_8.peg.
- 5-amino-1-(5-phospho-D-ribosyl)imidazole + ATP + Bicarbonate -> 5-amino-1-(5-phospho-D-ribosyl)imidazole-4-carboxylate + ADP + H+ + phosphate in the cytoplasm. Phosphoribosylaminoimidazole carboxylase (EC 4.1.1.21), encoded by 525362.3.1218_9.peg or 525362.3.1219_22.peg or 525362.3.1565_9.peg.
- 5-amino-1-(5-phospho-D-ribosyl)imidazole-4-carboxylate + L-aspartate + ATP -> (S)-2-[5-Amino-1-(5-phospho-D-ribosyl)imidazole-4-carboxamido]succinate + ADP + H+ + phosphate in the cytoplasm. phosphoribosylaminoimidazolesuccinocarboxamide synthase (EC 6.3.2.6), encoded by 525362.3.1213_10.peg.

Genes: 525362.3.peg.1217, 525362.3.1206_12.peg, 525362.3.1218_9.peg, 525362.3.1219_22.peg, 525362.3.1565_9.peg, 525362.3.1207_3.peg, 525362.3.1209.peg, 525362.3.1205.peg, 525362.3.1208_8.peg, 525362.3.1213_10.peg, 525362.3.1210_5.peg, 525362.3.1211_6.peg, 525362.3.1212_7.peg